One subsystem of Rhodopseudomonas palustris CGA009 (ModelSEED/ProjectNotebooks), a genome-scale metabolic model of Rhodopseudomonas palustris CGA009: 6 reactions and 5 genes.
The model file names no subsystems; reactions are grouped by the subsystem or pathway that their identifiers have in BiGG, VMH, KEGG or MetaCyc, so a group may be only a fragment of its pathway.

1. Undecaprenyl-diphosphate phosphohydrolase, EC 3.6.1.27
   Bactoprenyl diphosphate + H2O -> Phosphate + Undecaprenylphosphate + H+  (cytosol)
   Genes: peg_44

2. UDPMurAc(oyl-L-Ala-D-gamma-Glu-L-Lys-D-Ala-D-Ala):undecaprenyl-, EC 2.7.8.13
   UDP-N-acetylmuramoyl-L-alanyl-D-glutamyl-6-carboxy-L-lysyl-D-alanyl- D-alanine + Undecaprenylphosphate <-> Undecaprenyl-diphospho-N-acetylmuramoyl-L-alanyl-D-glutamyl-meso-2-6-diaminopimeloyl-D-alanyl-D-alanine + UMP  (cytosol)
   Genes: peg_3514

3. UDPMurAc(oyl-L-Ala-D-gamma-Glu-L-Lys-D-Ala-D-Ala):undecaprenyl-, EC 2.7.8.13
   Undecaprenylphosphate + UDPMurAc(oyl-L-Ala-D-gamma-Glu-L-Lys-D-Ala-D-Ala) <-> UMP + MurAc(oyl-L-Ala-D-gamma-Glu-L-Lys-D-Ala-D-Ala)-diphospho- undecaprenol  (cytosol)
   Genes: peg_3514

4. UDP-N-acetylglucosamine-N-acetylmuramyl-(pentapeptide)pyrophosphoryl-undecaprenol N-acetylglucosamine transferase, EC 2.4.1.227
   UDP-N-acetylglucosamine + MurAc(oyl-L-Ala-D-gamma-Glu-L-Lys-D-Ala-D-Ala)-diphospho- undecaprenol <-> UDP + Undecaprenyl-diphospho-N-acetylmuramoyl-(N-acetylglucosamine)-L-alanyl-gamma-D-glutamyl-L-lysyl-D-alanyl-D-alanine  (cytosol)
   Genes: peg_3511

5. Undecaprenyl-diphospho-N-acetylmuramoyl-(N-acetylglucosamine)-, EC 6.3.5.-
   ATP + NH3 + Undecaprenyl-diphospho-N-acetylmuramoyl-(N-acetylglucosamine)-L-alanyl-gamma-D-glutamyl-L-lysyl-D-alanyl-D-alanine -> Undecaprenyl-diphospho-N-acetylmuramoyl-(N-acetylglucosamine)-L-alanyl-D-isoglutaminyl-L-lysyl-D-alanyl-D-alanine + Phosphate + ADP + H+  (cytosol)
   Genes: peg_1395 or peg_2951

6. UDP-N-acetylglucosamine-N-acetylmuramyl-(pentapeptide)pyrophosphoryl-undecaprenol N-acetylglucosamine transferase, EC 2.4.1.227
   Undecaprenyl-diphospho-N-acetylmuramoyl-L-alanyl-D-glutamyl-meso-2-6-diaminopimeloyl-D-alanyl-D-alanine + UDP-N-acetylglucosamine <-> UDP + Undecaprenyl-diphospho-N-acetylmuramoyl--N-acetylglucosamine-L-ala-D-glu-meso-2-6-diaminopimeloyl-D-ala-D-ala  (cytosol)
   Genes: peg_3511

Subsystem: Peptidoglycan biosynthesis